544580.0 (lanl/friendlyNets): Cysteine and methionine metabolism
Organism: Actinomyces oris
20 reactions and 14 genes.
The model file names no subsystems; reactions are grouped by the subsystem or pathway that their identifiers have in BiGG, VMH, KEGG or MetaCyc, so a group may be only a fragment of its pathway.

1. acetyl-CoA:L-serine O-acetyltransferase, EC 2.3.1.30
   Acetyl-CoA + L-Serine -> CoA + O-Acetyl-L-serine  (cytosol)
   Genes: WP_060957615.1

2. O3-acetyl-L-serine:hydrogen-sulfide 2-amino-2-carboxyethyltransferase, EC 2.5.1.47, 2.5.1.65
   H2S + O-Acetyl-L-serine -> Acetate + L-Cysteine  (cytosol)
   Genes: WP_060957616.1

3. O-Acetyl-L-homoserine succinate-lyase (adding cysteine), EC 2.5.1.48
   L-Cysteine + O-Acetyl-L-homoserine <-> Acetate + H+ + Cystathionine  (cytosol)
   Genes: WP_060957015.1

4. RXN-721
   L-Cysteine + O-Acetyl-L-homoserine <-> (2R)-2-azaniumyl-4-{[(2R)-2-azaniumyl-2-carboxylatoethyl]sulfanyl}butanoate + Acetate + H+  (cytosol)
   Genes: WP_060957015.1

5. O-Succinyl-L-homoserine succinate-lyase (adding cysteine), EC 2.5.1.48, 4.2.99.9
   L-Cysteine + O-Succinyl-L-homoserine <-> Succinate + H+ + (2R)-2-azaniumyl-4-{[(2R)-2-azaniumyl-2-carboxylatoethyl]sulfanyl}butanoate  (cytosol)
   Genes: WP_060957015.1 or WP_060956755.1

6. L-Cysteine:2-oxoglutarate aminotransferase, EC 2.6.1.1, 2.6.1.3
   2-Oxoglutarate + L-Cysteine <-> Mercaptopyruvate + L-Glutamate  (cytosol)
   Genes: WP_010614513.1

7. O4-succinyl-L-homoserine:hydrogen sulfide S-(3-amino-3-carboxypropyl)transferase, EC 2.5.1.-, 2.5.1.48
   O-Succinyl-L-homoserine + H2S -> Succinate + Homocysteine  (cytosol)
   Genes: WP_060957015.1 or WP_060956755.1

8. S-Adenosyl-L-methionine:L-homocysteine S-methyltransferase, EC 2.1.1.10
   S-Adenosyl-L-methionine + Homocysteine -> L-Methionine + S-Adenosyl-homocysteine + H+  (cytosol)
   Genes: WP_060956477.1

9. S-Adenosyl-L-homocysteine homocysteinylribohydrolase, EC 3.2.2.9
   H2O + S-Adenosyl-homocysteine <-> Adenine + S-Ribosylhomocysteine  (cytosol)
   Genes: WP_060957105.1

10. Methylthioadenosine methylthioribohydrolase, EC 3.2.2.16, 3.2.2.9
   5-Methylthioadenosine + H2O <-> Adenine + 5-Methylthio-D-ribose  (cytosol)
   Genes: WP_060957105.1 and WP_060957105.1

11. S-Adenosyl-L-homocysteine hydrolase, EC 3.3.1.1
   H2O + S-Adenosyl-homocysteine -> Homocysteine + Adenosine  (cytosol)

12. 5-Methyltetrahydropteroyltri-L-glutamate:L-homocysteine S-methyltransferase, EC 2.1.1.14
   Homocysteine + 5-Methyltetrahydropteroyltri-L-glutamate <-> L-Methionine + Tetrahydropteroyltri-L-glutamate  (cytosol)
   Genes: WP_081093143.1

13. ATP:L-methionine S-adenosyltransferase, EC 2.5.1.6
   H2O + ATP + L-Methionine -> Phosphate + PPi + S-Adenosyl-L-methionine + H+  (cytosol)
   Genes: WP_010615255.1

14. S-adenosyl-L-methionine carboxy-lyase [(5-deoxy-5-adenosyl)(3-aminopropyl)methylsulfonium-forming], EC 4.1.1.50
   S-Adenosyl-L-methionine + H+ -> CO2 + S-Adenosylmethioninamine  (cytosol)
   Genes: WP_060957788.1

15. S-Adenosylmethioninamine:putrescine 3-aminopropyltransferase, EC 2.5.1.16
   Putrescine + S-Adenosylmethioninamine -> Spermidine + H+ + 5-Methylthioadenosine  (cytosol)
   Genes: WP_236750044.1 or WP_060957790.1

16. L-methionine:oxidized-thioredoxin S-oxidoreductase, EC 1.8.4.13, 1.8.4.14
   H2O + L-Methionine + trdox <-> L-Methionine S-oxide + trdrd  (cytosol)
   Genes: WP_060957304.1

17. O-acetyl-L-homoserine acetate-lyase (L-homocysteine forming)
   O-Acetyl-L-homoserine + H2S2O3 + trdrd -> Acetate + H+ + Sulfite + Homocysteine + trdox  (cytosol)
   Genes: WP_060956755.1

18. O-Succinyl-L-homoserine succinate-lyase (deaminating; 2-oxobutanoate-forming), EC 2.5.1.48, 4.3.1.-
   H2O + O-Succinyl-L-homoserine -> NH3 + Succinate + H+ + 2-Oxobutyrate  (cytosol)
   Genes: WP_060957015.1

19. Acetyl-CoA:L-homoserine O-acetyltransferase, EC 2.3.1.31
   Acetyl-CoA + L-Homoserine -> CoA + O-Acetyl-L-homoserine  (cytosol)
   Genes: WP_060956756.1

20. O-acetyl-L-homoserine:hydrogen sulfide S-(3-amino-3-carboxypropyl)transferase, EC 2.5.1.49, 4.2.99.10
   H2S + O-Acetyl-L-homoserine -> Acetate + Homocysteine  (cytosol)
   Genes: WP_060956755.1